Pathway: Metabolic pathways - Pseudomonas piscis (part 1 of 10)
KEGG pathway ppii01100
Organism: Pseudomonas piscis (Prokaryotes > Bacteria > other Gammaproteobacteria > Pseudomonas)
The steps and any description are KEGG's general ones. This genome's genes are matched to them by orthology.
Class: Pathway map

[Fatty acid biosynthesis, elongation (module M00083, complete in this genome)]
1. Acetyl-[acyl-carrier protein] + Malonyl-[acyl-carrier protein] <=> Acetoacetyl-[acp]. Acetyl-[acyl-carrier protein] + Malonyl-[acyl-carrier protein] <=> Acetoacetyl-[acp] + CO2 + Acyl-carrier protein (R04355, EC 2.3.1.179, 2.3.1.41). Catalysed by 3-oxoacyl-[acyl-carrier-protein] synthase I: QL104_02365, fabB (QL104_09055), QL104_15600; 3-oxoacyl-[acyl-carrier-protein] synthase II: QL104_02350, fabF (QL104_09440), fabF (QL104_18230).
2. Acetoacetyl-[acp] <=> (3R)-3-Hydroxybutanoyl-[acyl-carrier protein]. (3R)-3-Hydroxybutanoyl-[acyl-carrier protein] + NADP+ <=> Acetoacetyl-[acp] + NADPH + H+ (R04533, EC 1.1.1.100). Catalysed by 3-oxoacyl-[acyl-carrier protein] reductase: fabG (QL104_02355), QL104_03515, fabG (QL104_09430), QL104_09705, QL104_11255, fabG (QL104_14490), QL104_14655, QL104_14930, QL104_15930, QL104_24730, QL104_27515.
3. (3R)-3-Hydroxybutanoyl-[acyl-carrier protein] <=> But-2-enoyl-[acyl-carrier protein]. (3R)-3-Hydroxybutanoyl-[acyl-carrier protein] <=> But-2-enoyl-[acyl-carrier protein] + H2O (R04428, EC 4.2.1.59). Catalysed by 3-hydroxyacyl-[acyl-carrier protein] dehydratase / trans-2-decenoyl-[acyl-carrier protein] isomerase: fabA (QL104_09060); 3-hydroxyacyl-[acyl-carrier-protein] dehydratase: fabZ (QL104_05900).
4. But-2-enoyl-[acyl-carrier protein] <=> Butyryl-[acp]. Butyryl-[acp] + NAD+ <=> But-2-enoyl-[acyl-carrier protein] + NADH + H+ (R04429, EC 1.3.1.9). Catalysed by enoyl-[acyl-carrier protein] reductase / trans-2-enoyl-CoA reductase (NAD+): QL104_17160.
5. Butyryl-[acp] + Malonyl-[acyl-carrier protein] <=> 3-Oxohexanoyl-[acp]. Butyryl-[acp] + Malonyl-[acyl-carrier protein] <=> 3-Oxohexanoyl-[acp] + CO2 + Acyl-carrier protein (R04952, EC 2.3.1.179, 2.3.1.41). Catalysed by 3-oxoacyl-[acyl-carrier-protein] synthase I: QL104_02365, fabB, QL104_15600; 3-oxoacyl-[acyl-carrier-protein] synthase II: QL104_02350, fabF.
6. 3-Oxohexanoyl-[acp] <=> (3R)-3-Hydroxyhexanoyl-[acyl-carrier protein]. (3R)-3-Hydroxyhexanoyl-[acyl-carrier protein] + NADP+ <=> 3-Oxohexanoyl-[acp] + NADPH + H+ (R04953, EC 1.1.1.100). Catalysed by 3-oxoacyl-[acyl-carrier protein] reductase: fabG, QL104_03515, QL104_09705, QL104_11255, QL104_14655, QL104_14930, QL104_15930, QL104_24730, QL104_27515.
7. (3R)-3-Hydroxyhexanoyl-[acyl-carrier protein] <=> trans-Hex-2-enoyl-[acp]. (3R)-3-Hydroxyhexanoyl-[acyl-carrier protein] <=> trans-Hex-2-enoyl-[acp] + H2O (R04954, EC 4.2.1.59). Catalysed by 3-hydroxyacyl-[acyl-carrier protein] dehydratase / trans-2-decenoyl-[acyl-carrier protein] isomerase: fabA; 3-hydroxyacyl-[acyl-carrier-protein] dehydratase: fabZ.
8. trans-Hex-2-enoyl-[acp] <=> Hexanoyl-[acp]. Hexanoyl-[acp] + NAD+ <=> trans-Hex-2-enoyl-[acp] + NADH + H+ (R04955, EC 1.3.1.9). Catalysed by enoyl-[acyl-carrier protein] reductase / trans-2-enoyl-CoA reductase (NAD+): QL104_17160.
9. Hexanoyl-[acp] + Malonyl-[acyl-carrier protein] <=> 3-Oxooctanoyl-[acp]. Hexanoyl-[acp] + Malonyl-[acyl-carrier protein] <=> 3-Oxooctanoyl-[acp] + CO2 + Acyl-carrier protein (R04957, EC 2.3.1.179, 2.3.1.41). Catalysed by 3-oxoacyl-[acyl-carrier-protein] synthase I: QL104_02365, fabB, QL104_15600; 3-oxoacyl-[acyl-carrier-protein] synthase II: QL104_02350, fabF.
10. 3-Oxooctanoyl-[acp] <=> (3R)-3-Hydroxyoctanoyl-[acyl-carrier protein]. (3R)-3-Hydroxyoctanoyl-[acyl-carrier protein] + NADP+ <=> 3-Oxooctanoyl-[acp] + NADPH + H+ (R04536, EC 1.1.1.100). Catalysed by 3-oxoacyl-[acyl-carrier protein] reductase: fabG, QL104_03515, QL104_09705, QL104_11255, QL104_14655, QL104_14930, QL104_15930, QL104_24730, QL104_27515.
11. (3R)-3-Hydroxyoctanoyl-[acyl-carrier protein] <=> trans-Oct-2-enoyl-[acp]. (3R)-3-Hydroxyoctanoyl-[acyl-carrier protein] <=> trans-Oct-2-enoyl-[acp] + H2O (R04537, EC 4.2.1.59). Catalysed by 3-hydroxyacyl-[acyl-carrier protein] dehydratase / trans-2-decenoyl-[acyl-carrier protein] isomerase: fabA; 3-hydroxyacyl-[acyl-carrier-protein] dehydratase: fabZ.
12. trans-Oct-2-enoyl-[acp] <=> Octanoyl-[acp]. Octanoyl-[acp] + NAD+ <=> trans-Oct-2-enoyl-[acp] + NADH + H+ (R04958, EC 1.3.1.9). Catalysed by enoyl-[acyl-carrier protein] reductase / trans-2-enoyl-CoA reductase (NAD+): QL104_17160.
13. Octanoyl-[acp] + Malonyl-[acyl-carrier protein] <=> 3-Oxodecanoyl-[acp]. Octanoyl-[acp] + Malonyl-[acyl-carrier protein] <=> 3-Oxodecanoyl-[acp] + CO2 + Acyl-carrier protein (R04960, EC 2.3.1.179, 2.3.1.41). Catalysed by 3-oxoacyl-[acyl-carrier-protein] synthase I: QL104_02365, fabB, QL104_15600; 3-oxoacyl-[acyl-carrier-protein] synthase II: QL104_02350, fabF.
14. 3-Oxodecanoyl-[acp] <=> (3R)-3-Hydroxydecanoyl-[acyl-carrier protein]. (3R)-3-Hydroxydecanoyl-[acyl-carrier protein] + NADP+ <=> 3-Oxodecanoyl-[acp] + NADPH (R04534, EC 1.1.1.100). Catalysed by 3-oxoacyl-[acyl-carrier protein] reductase: fabG, QL104_03515, QL104_09705, QL104_11255, QL104_14655, QL104_14930, QL104_15930, QL104_24730, QL104_27515.
15. (3R)-3-Hydroxydecanoyl-[acyl-carrier protein] <=> trans-Dec-2-enoyl-[acp]. (3R)-3-Hydroxydecanoyl-[acyl-carrier protein] <=> trans-Dec-2-enoyl-[acp] + H2O (R04535, EC 4.2.1.59). Catalysed by 3-hydroxyacyl-[acyl-carrier protein] dehydratase / trans-2-decenoyl-[acyl-carrier protein] isomerase: fabA; 3-hydroxyacyl-[acyl-carrier-protein] dehydratase: fabZ.
16. trans-Dec-2-enoyl-[acp] <=> Decanoyl-[acp]. Decanoyl-[acp] + NAD+ <=> trans-Dec-2-enoyl-[acp] + NADH + H+ (R04961, EC 1.3.1.9). Catalysed by enoyl-[acyl-carrier protein] reductase / trans-2-enoyl-CoA reductase (NAD+): QL104_17160.
17. Decanoyl-[acp] + Malonyl-[acyl-carrier protein] <=> 3-Oxododecanoyl-[acp]. Decanoyl-[acp] + Malonyl-[acyl-carrier protein] <=> 3-Oxododecanoyl-[acp] + CO2 + Acyl-carrier protein (R04963, EC 2.3.1.179, 2.3.1.41). Catalysed by 3-oxoacyl-[acyl-carrier-protein] synthase I: QL104_02365, fabB, QL104_15600; 3-oxoacyl-[acyl-carrier-protein] synthase II: QL104_02350, fabF.
18. 3-Oxododecanoyl-[acp] <=> (3R)-3-Hydroxydodecanoyl-[acyl-carrier protein]. (3R)-3-Hydroxydodecanoyl-[acyl-carrier protein] + NADP+ <=> 3-Oxododecanoyl-[acp] + NADPH + H+ (R04964, EC 1.1.1.100). Catalysed by 3-oxoacyl-[acyl-carrier protein] reductase: fabG, QL104_03515, QL104_09705, QL104_11255, QL104_14655, QL104_14930, QL104_15930, QL104_24730, QL104_27515.
19. (3R)-3-Hydroxydodecanoyl-[acyl-carrier protein] <=> trans-Dodec-2-enoyl-[acp]. (3R)-3-Hydroxydodecanoyl-[acyl-carrier protein] <=> trans-Dodec-2-enoyl-[acp] + H2O (R04965, EC 4.2.1.59). Catalysed by 3-hydroxyacyl-[acyl-carrier protein] dehydratase / trans-2-decenoyl-[acyl-carrier protein] isomerase: fabA; 3-hydroxyacyl-[acyl-carrier-protein] dehydratase: fabZ.
20. trans-Dodec-2-enoyl-[acp] <=> Dodecanoyl-[acyl-carrier protein]. Dodecanoyl-[acyl-carrier protein] + NAD+ <=> trans-Dodec-2-enoyl-[acp] + NADH + H+ (R04724, EC 1.3.1.9). Catalysed by enoyl-[acyl-carrier protein] reductase / trans-2-enoyl-CoA reductase (NAD+): QL104_17160.
21. Dodecanoyl-[acyl-carrier protein] + Malonyl-[acyl-carrier protein] <=> 3-Oxotetradecanoyl-[acp]. Dodecanoyl-[acyl-carrier protein] + Malonyl-[acyl-carrier protein] <=> 3-Oxotetradecanoyl-[acp] + CO2 + Acyl-carrier protein (R04726, EC 2.3.1.179, 2.3.1.41). Catalysed by 3-oxoacyl-[acyl-carrier-protein] synthase I: QL104_02365, fabB, QL104_15600; 3-oxoacyl-[acyl-carrier-protein] synthase II: QL104_02350, fabF.
22. 3-Oxotetradecanoyl-[acp] <=> (3R)-3-Hydroxytetradecanoyl-[acyl-carrier protein]. (3R)-3-Hydroxytetradecanoyl-[acyl-carrier protein] + NADP+ <=> 3-Oxotetradecanoyl-[acp] + NADPH + H+ (R04566, EC 1.1.1.100). Catalysed by 3-oxoacyl-[acyl-carrier protein] reductase: fabG, QL104_03515, QL104_09705, QL104_11255, QL104_14655, QL104_14930, QL104_15930, QL104_24730, QL104_27515.
23. (3R)-3-Hydroxytetradecanoyl-[acyl-carrier protein] <=> trans-Tetradec-2-enoyl-[acp]. (3R)-3-Hydroxytetradecanoyl-[acyl-carrier protein] <=> trans-Tetradec-2-enoyl-[acp] + H2O (R04568, EC 4.2.1.59). Catalysed by 3-hydroxyacyl-[acyl-carrier protein] dehydratase / trans-2-decenoyl-[acyl-carrier protein] isomerase: fabA; 3-hydroxyacyl-[acyl-carrier-protein] dehydratase: fabZ.
24. trans-Tetradec-2-enoyl-[acp] <=> Tetradecanoyl-[acp]. Tetradecanoyl-[acp] + NAD+ <=> trans-Tetradec-2-enoyl-[acp] + NADH + H+ (R04966, EC 1.3.1.9). Catalysed by enoyl-[acyl-carrier protein] reductase / trans-2-enoyl-CoA reductase (NAD+): QL104_17160.
25. Tetradecanoyl-[acp] + Malonyl-[acyl-carrier protein] <=> 3-Oxohexadecanoyl-[acp]. Tetradecanoyl-[acp] + Malonyl-[acyl-carrier protein] <=> 3-Oxohexadecanoyl-[acp] + CO2 + Acyl-carrier protein (R04968, EC 2.3.1.179, 2.3.1.41). Catalysed by 3-oxoacyl-[acyl-carrier-protein] synthase I: QL104_02365, fabB, QL104_15600; 3-oxoacyl-[acyl-carrier-protein] synthase II: QL104_02350, fabF.
26. 3-Oxohexadecanoyl-[acp] <=> (3R)-3-Hydroxypalmitoyl-[acyl-carrier protein]. (3R)-3-Hydroxypalmitoyl-[acyl-carrier protein] + NADP+ <=> 3-Oxohexadecanoyl-[acp] + NADPH + H+ (R04543, EC 1.1.1.100). Catalysed by 3-oxoacyl-[acyl-carrier protein] reductase: fabG, QL104_03515, QL104_09705, QL104_11255, QL104_14655, QL104_14930, QL104_15930, QL104_24730, QL104_27515.
27. (3R)-3-Hydroxypalmitoyl-[acyl-carrier protein] <=> trans-Hexadec-2-enoyl-[acp]. (3R)-3-Hydroxypalmitoyl-[acyl-carrier protein] <=> trans-Hexadec-2-enoyl-[acp] + H2O (R04544, EC 4.2.1.59). Catalysed by 3-hydroxyacyl-[acyl-carrier protein] dehydratase / trans-2-decenoyl-[acyl-carrier protein] isomerase: fabA; 3-hydroxyacyl-[acyl-carrier-protein] dehydratase: fabZ.
28. trans-Hexadec-2-enoyl-[acp] <=> Hexadecanoyl-[acp]. Hexadecanoyl-[acp] + NAD+ <=> trans-Hexadec-2-enoyl-[acp] + NADH + H+ (R04969, EC 1.3.1.9). Catalysed by enoyl-[acyl-carrier protein] reductase / trans-2-enoyl-CoA reductase (NAD+): QL104_17160.

[beta-Oxidation (module M00087, complete in this genome)]
1. Palmitoyl-CoA <=> trans-Hexadec-2-enoyl-CoA. Palmitoyl-CoA + FAD <=> trans-Hexadec-2-enoyl-CoA + FADH2 (R01279, EC 1.3.8.7, 1.3.8.8, 1.3.99.-). Catalysed by acyl-CoA dehydrogenase: QL104_10005, QL104_17245, QL104_20600; long-chain-acyl-CoA dehydrogenase: QL104_26010; acyl-CoA dehydrogenase: QL104_09295, QL104_14925.
2. trans-Hexadec-2-enoyl-CoA <=> (S)-3-Hydroxyhexadecanoyl-CoA. (S)-3-Hydroxyhexadecanoyl-CoA <=> trans-Hexadec-2-enoyl-CoA + H2O (R04738, EC 4.2.1.17). Catalysed by enoyl-CoA hydratase: QL104_16140; 3-hydroxyacyl-CoA dehydrogenase / enoyl-CoA hydratase / 3-hydroxybutyryl-CoA epimerase: QL104_09620; 3-hydroxyacyl-CoA dehydrogenase / enoyl-CoA hydratase / 3-hydroxybutyryl-CoA epimerase / enoyl-CoA isomerase: fadB (QL104_10235).
3. (S)-3-Hydroxyhexadecanoyl-CoA <=> 3-Oxopalmitoyl-CoA. (S)-3-Hydroxyhexadecanoyl-CoA + NAD+ <=> 3-Oxopalmitoyl-CoA + NADH + H+ (R04737, EC 1.1.1.35). Catalysed by 3-hydroxyacyl-CoA dehydrogenase / enoyl-CoA hydratase / 3-hydroxybutyryl-CoA epimerase: QL104_09620; 3-hydroxyacyl-CoA dehydrogenase / enoyl-CoA hydratase / 3-hydroxybutyryl-CoA epimerase / enoyl-CoA isomerase: fadB.
4. 3-Oxopalmitoyl-CoA <=> Tetradecanoyl-CoA + Acetyl-CoA. Tetradecanoyl-CoA + Acetyl-CoA <=> CoA + 3-Oxopalmitoyl-CoA (R03991, EC 2.3.1.16). Catalysed by acetyl-CoA acyltransferase: fadA (QL104_10240), QL104_22465.
5. Tetradecanoyl-CoA <=> trans-Tetradec-2-enoyl-CoA. Tetradecanoyl-CoA + FAD <=> trans-Tetradec-2-enoyl-CoA + FADH2 (R03990, EC 1.3.8.7, 1.3.8.8, 1.3.99.-). Catalysed by acyl-CoA dehydrogenase: QL104_10005, QL104_17245, QL104_20600; long-chain-acyl-CoA dehydrogenase: QL104_26010; acyl-CoA dehydrogenase: QL104_09295, QL104_14925.
6. trans-Tetradec-2-enoyl-CoA <=> (S)-3-Hydroxytetradecanoyl-CoA. (S)-3-Hydroxytetradecanoyl-CoA <=> trans-Tetradec-2-enoyl-CoA + H2O (R04740, EC 4.2.1.17). Catalysed by enoyl-CoA hydratase: QL104_16140; 3-hydroxyacyl-CoA dehydrogenase / enoyl-CoA hydratase / 3-hydroxybutyryl-CoA epimerase: QL104_09620; 3-hydroxyacyl-CoA dehydrogenase / enoyl-CoA hydratase / 3-hydroxybutyryl-CoA epimerase / enoyl-CoA isomerase: fadB.
7. (S)-3-Hydroxytetradecanoyl-CoA <=> 3-Oxotetradecanoyl-CoA. (S)-3-Hydroxytetradecanoyl-CoA + NAD+ <=> 3-Oxotetradecanoyl-CoA + NADH (R04739, EC 1.1.1.35). Catalysed by 3-hydroxyacyl-CoA dehydrogenase / enoyl-CoA hydratase / 3-hydroxybutyryl-CoA epimerase: QL104_09620; 3-hydroxyacyl-CoA dehydrogenase / enoyl-CoA hydratase / 3-hydroxybutyryl-CoA epimerase / enoyl-CoA isomerase: fadB.
8. 3-Oxotetradecanoyl-CoA <=> Lauroyl-CoA + Acetyl-CoA. Lauroyl-CoA + Acetyl-CoA <=> CoA + 3-Oxotetradecanoyl-CoA (R03858, EC 2.3.1.16). Catalysed by acetyl-CoA acyltransferase: fadA, QL104_22465.
9. Lauroyl-CoA <=> 2-trans-Dodecenoyl-CoA. Lauroyl-CoA + FAD <=> 2-trans-Dodecenoyl-CoA + FADH2 (R03857, EC 1.3.8.7, 1.3.8.8, 1.3.99.-). Catalysed by acyl-CoA dehydrogenase: QL104_10005, QL104_17245, QL104_20600; long-chain-acyl-CoA dehydrogenase: QL104_26010; acyl-CoA dehydrogenase: QL104_09295, QL104_14925.
10. 2-trans-Dodecenoyl-CoA <=> (S)-3-Hydroxydodecanoyl-CoA. (S)-3-Hydroxydodecanoyl-CoA <=> 2-trans-Dodecenoyl-CoA + H2O (R04170, EC 4.2.1.17). Catalysed by enoyl-CoA hydratase: QL104_16140; 3-hydroxyacyl-CoA dehydrogenase / enoyl-CoA hydratase / 3-hydroxybutyryl-CoA epimerase: QL104_09620; 3-hydroxyacyl-CoA dehydrogenase / enoyl-CoA hydratase / 3-hydroxybutyryl-CoA epimerase / enoyl-CoA isomerase: fadB.
11. (S)-3-Hydroxydodecanoyl-CoA <=> 3-Oxododecanoyl-CoA. (S)-3-Hydroxydodecanoyl-CoA + NAD+ <=> 3-Oxododecanoyl-CoA + NADH + H+ (R04741, EC 1.1.1.35). Catalysed by 3-hydroxyacyl-CoA dehydrogenase / enoyl-CoA hydratase / 3-hydroxybutyryl-CoA epimerase: QL104_09620; 3-hydroxyacyl-CoA dehydrogenase / enoyl-CoA hydratase / 3-hydroxybutyryl-CoA epimerase / enoyl-CoA isomerase: fadB.
12. 3-Oxododecanoyl-CoA <=> Decanoyl-CoA + Acetyl-CoA. Decanoyl-CoA + Acetyl-CoA <=> CoA + 3-Oxododecanoyl-CoA (R04742, EC 2.3.1.16). Catalysed by acetyl-CoA acyltransferase: fadA, QL104_22465.
13. Decanoyl-CoA <=> trans-Dec-2-enoyl-CoA. Decanoyl-CoA + FAD <=> trans-Dec-2-enoyl-CoA + FADH2 (R04754, EC 1.3.8.7, 1.3.8.8, 1.3.99.-). Catalysed by acyl-CoA dehydrogenase: QL104_10005, QL104_17245, QL104_20600; long-chain-acyl-CoA dehydrogenase: QL104_26010; acyl-CoA dehydrogenase: QL104_09295, QL104_14925.
14. trans-Dec-2-enoyl-CoA <=> (S)-Hydroxydecanoyl-CoA. (S)-Hydroxydecanoyl-CoA <=> trans-Dec-2-enoyl-CoA + H2O (R04744, EC 4.2.1.17). Catalysed by enoyl-CoA hydratase: QL104_16140; 3-hydroxyacyl-CoA dehydrogenase / enoyl-CoA hydratase / 3-hydroxybutyryl-CoA epimerase: QL104_09620; 3-hydroxyacyl-CoA dehydrogenase / enoyl-CoA hydratase / 3-hydroxybutyryl-CoA epimerase / enoyl-CoA isomerase: fadB.
15. (S)-Hydroxydecanoyl-CoA <=> 3-Oxodecanoyl-CoA. Reaction R04743. No gene is listed for this step.
16. 3-Oxodecanoyl-CoA <=> Octanoyl-CoA + Acetyl-CoA. Octanoyl-CoA + Acetyl-CoA <=> CoA + 3-Oxodecanoyl-CoA (R03778, EC 2.3.1.16). Catalysed by acetyl-CoA acyltransferase: fadA, QL104_22465.
17. Octanoyl-CoA <=> trans-Oct-2-enoyl-CoA. Octanoyl-CoA + FAD <=> trans-Oct-2-enoyl-CoA + FADH2 (R03777, EC 1.3.8.7, 1.3.8.8, 1.3.99.-). Catalysed by acyl-CoA dehydrogenase: QL104_10005, QL104_17245, QL104_20600; long-chain-acyl-CoA dehydrogenase: QL104_26010; acyl-CoA dehydrogenase: QL104_09295, QL104_14925.
18. trans-Oct-2-enoyl-CoA <=> (S)-3-Hydroxyoctanoyl-CoA. (S)-3-Hydroxyoctanoyl-CoA <=> trans-Oct-2-enoyl-CoA + H2O (R04746, EC 4.2.1.17). Catalysed by enoyl-CoA hydratase: QL104_16140; 3-hydroxyacyl-CoA dehydrogenase / enoyl-CoA hydratase / 3-hydroxybutyryl-CoA epimerase: QL104_09620; 3-hydroxyacyl-CoA dehydrogenase / enoyl-CoA hydratase / 3-hydroxybutyryl-CoA epimerase / enoyl-CoA isomerase: fadB.
19. (S)-3-Hydroxyoctanoyl-CoA <=> 3-Oxooctanoyl-CoA. (S)-3-Hydroxyoctanoyl-CoA + NAD+ <=> 3-Oxooctanoyl-CoA + NADH + H+ (R04745, EC 1.1.1.35). Catalysed by 3-hydroxyacyl-CoA dehydrogenase / enoyl-CoA hydratase / 3-hydroxybutyryl-CoA epimerase: QL104_09620; 3-hydroxyacyl-CoA dehydrogenase / enoyl-CoA hydratase / 3-hydroxybutyryl-CoA epimerase / enoyl-CoA isomerase: fadB.
20. 3-Oxooctanoyl-CoA <=> Hexanoyl-CoA + Acetyl-CoA. Hexanoyl-CoA + Acetyl-CoA <=> CoA + 3-Oxooctanoyl-CoA (R04747, EC 2.3.1.16). Catalysed by acetyl-CoA acyltransferase: fadA, QL104_22465.
21. Hexanoyl-CoA <=> trans-Hex-2-enoyl-CoA. Hexanoyl-CoA + FAD <=> trans-Hex-2-enoyl-CoA + FADH2 (R04751, EC 1.3.8.1, 1.3.8.7, 1.3.8.8, 1.3.99.-). Catalysed by butyryl-CoA dehydrogenase: QL104_16145; acyl-CoA dehydrogenase: QL104_10005, QL104_17245, QL104_20600; long-chain-acyl-CoA dehydrogenase: QL104_26010; acyl-CoA dehydrogenase: QL104_09295, QL104_14925.
22. trans-Hex-2-enoyl-CoA <=> (S)-Hydroxyhexanoyl-CoA. (S)-Hydroxyhexanoyl-CoA <=> trans-Hex-2-enoyl-CoA + H2O (R04749, EC 4.2.1.17). Catalysed by enoyl-CoA hydratase: QL104_16140; 3-hydroxyacyl-CoA dehydrogenase / enoyl-CoA hydratase / 3-hydroxybutyryl-CoA epimerase: QL104_09620; 3-hydroxyacyl-CoA dehydrogenase / enoyl-CoA hydratase / 3-hydroxybutyryl-CoA epimerase / enoyl-CoA isomerase: fadB.
23. (S)-Hydroxyhexanoyl-CoA <=> 3-Oxohexanoyl-CoA. (S)-Hydroxyhexanoyl-CoA + NAD+ <=> 3-Oxohexanoyl-CoA + NADH + H+ (R04748, EC 1.1.1.35). Catalysed by 3-hydroxyacyl-CoA dehydrogenase / enoyl-CoA hydratase / 3-hydroxybutyryl-CoA epimerase: QL104_09620; 3-hydroxyacyl-CoA dehydrogenase / enoyl-CoA hydratase / 3-hydroxybutyryl-CoA epimerase / enoyl-CoA isomerase: fadB.
24. 3-Oxohexanoyl-CoA <=> Butanoyl-CoA + Acetyl-CoA. Acetyl-CoA + Butanoyl-CoA <=> CoA + 3-Oxohexanoyl-CoA (R01177, EC 2.3.1.16, 2.3.1.9). Catalysed by acetyl-CoA C-acetyltransferase: QL104_03520, QL104_09615, QL104_12255, QL104_14940, QL104_16150, QL104_19275, QL104_26890; acetyl-CoA acyltransferase: fadA, QL104_22465.
25. Butanoyl-CoA <=> Crotonoyl-CoA. Butanoyl-CoA + FAD <=> FADH2 + Crotonoyl-CoA (R01175, EC 1.3.8.1, 1.3.8.7, 1.3.99.-). Catalysed by butyryl-CoA dehydrogenase: QL104_16145; acyl-CoA dehydrogenase: QL104_10005, QL104_17245, QL104_20600; acyl-CoA dehydrogenase: QL104_09295, QL104_14925.
26. Crotonoyl-CoA <=> (S)-3-Hydroxybutanoyl-CoA. (S)-3-Hydroxybutanoyl-CoA <=> Crotonoyl-CoA + H2O (R03026, EC 4.2.1.17). Catalysed by enoyl-CoA hydratase: QL104_16140; 3-hydroxyacyl-CoA dehydrogenase / enoyl-CoA hydratase / 3-hydroxybutyryl-CoA epimerase: QL104_09620; 3-hydroxyacyl-CoA dehydrogenase / enoyl-CoA hydratase / 3-hydroxybutyryl-CoA epimerase / enoyl-CoA isomerase: fadB.
27. (S)-3-Hydroxybutanoyl-CoA <=> Acetoacetyl-CoA. (S)-3-Hydroxybutanoyl-CoA + NAD+ <=> Acetoacetyl-CoA + NADH + H+ (R01975, EC 1.1.1.35). Catalysed by 3-hydroxyacyl-CoA dehydrogenase / enoyl-CoA hydratase / 3-hydroxybutyryl-CoA epimerase: QL104_09620; 3-hydroxyacyl-CoA dehydrogenase / enoyl-CoA hydratase / 3-hydroxybutyryl-CoA epimerase / enoyl-CoA isomerase: fadB.
28. Acetoacetyl-CoA <=> Acetyl-CoA. 2 Acetyl-CoA <=> CoA + Acetoacetyl-CoA (R00238, EC 2.3.1.16, 2.3.1.9). Catalysed by acetyl-CoA C-acetyltransferase: QL104_03520, QL104_09615, QL104_12255, QL104_14940, QL104_16150, QL104_19275, QL104_26890; acetyl-CoA acyltransferase: fadA, QL104_22465.

[Citrate cycle (TCA cycle, Krebs cycle) (module M00009, complete in this genome)]
1. Acetyl-CoA + Oxaloacetate <=> Citrate. Citrate + CoA <=> Acetyl-CoA + H2O + Oxaloacetate (R00351, EC 2.3.3.1, 2.3.3.5). Catalysed by citrate synthase: gltA (QL104_08935); 2-methylcitrate synthase: prpC (QL104_09765).
2. Citrate <=> Isocitrate. Citrate <=> cis-Aconitate + H2O (R01325, EC 4.2.1.3). Catalysed by aconitate hydratase: acnA (QL104_10180); aconitate hydratase 2 / 2-methylisocitrate dehydratase: acnB (QL104_17605). Then: Isocitrate <=> cis-Aconitate + H2O (R01900, EC 4.2.1.3). Catalysed by aconitate hydratase: acnA; aconitate hydratase 2 / 2-methylisocitrate dehydratase: acnB. Alternatively: Citrate <=> Isocitrate (R01324, EC 4.2.1.3). Catalysed by aconitate hydratase: acnA; aconitate hydratase 2 / 2-methylisocitrate dehydratase: acnB.
3. Isocitrate <=> 2-Oxoglutarate. Isocitrate + NADP+ <=> Oxalosuccinate + NADPH + H+ (R01899, EC 1.1.1.42). Catalysed by isocitrate dehydrogenase: icd (QL104_20410), QL104_20415. Then: Oxalosuccinate <=> 2-Oxoglutarate + CO2 (R00268, EC 1.1.1.42). Catalysed by isocitrate dehydrogenase: icd, QL104_20415. Alternatively: Isocitrate + NADP+ <=> 2-Oxoglutarate + CO2 + NADPH + H+ (R00267, EC 1.1.1.42). Catalysed by isocitrate dehydrogenase: icd, QL104_20415.
4. 2-Oxoglutarate + Enzyme N6-(lipoyl)lysine => [Dihydrolipoyllysine-residue succinyltransferase] S-succinyldihydrolipoyllysine. 2-Oxoglutarate + Thiamin diphosphate <=> 3-Carboxy-1-hydroxypropyl-ThPP + CO2 (R00621, EC 1.2.4.2). Catalysed by 2-oxoglutarate dehydrogenase E1 component: QL104_08960. Then: 3-Carboxy-1-hydroxypropyl-ThPP + Enzyme N6-(lipoyl)lysine <=> [Dihydrolipoyllysine-residue succinyltransferase] S-succinyldihydrolipoyllysine + Thiamin diphosphate (R03316, EC 1.2.4.2). Catalysed by 2-oxoglutarate dehydrogenase E1 component: QL104_08960. Alternatively: 2-Oxoglutarate + Enzyme N6-(lipoyl)lysine <=> [Dihydrolipoyllysine-residue succinyltransferase] S-succinyldihydrolipoyllysine + CO2 (R01700, EC 1.2.4.2). Catalysed by 2-oxoglutarate dehydrogenase E1 component: QL104_08960.
5. [Dihydrolipoyllysine-residue succinyltransferase] S-succinyldihydrolipoyllysine => Succinyl-CoA + Enzyme N6-(dihydrolipoyl)lysine. Succinyl-CoA + Enzyme N6-(dihydrolipoyl)lysine <=> CoA + [Dihydrolipoyllysine-residue succinyltransferase] S-succinyldihydrolipoyllysine (R02570, EC 2.3.1.61). Catalysed by 2-oxoglutarate dehydrogenase E2 component (dihydrolipoamide succinyltransferase): odhB (QL104_08965).
6. Enzyme N6-(dihydrolipoyl)lysine <=> Enzyme N6-(lipoyl)lysine. Enzyme N6-(dihydrolipoyl)lysine + NAD+ <=> Enzyme N6-(lipoyl)lysine + NADH + H+ (R07618, EC 1.8.1.4). Catalysed by dihydrolipoyl dehydrogenase: lpdA (QL104_01395), lpdA (QL104_08970), lpdA (QL104_13310).
7. Succinyl-CoA <=> Succinate. ATP + Succinate + CoA <=> ADP + Orthophosphate + Succinyl-CoA (R00405, EC 6.2.1.5). Catalysed by succinyl-CoA synthetase alpha subunit: sucD (QL104_08980); succinyl-CoA synthetase beta subunit: sucC (QL104_08975). Alternatively: Succinyl-CoA + Acetate <=> Acetyl-CoA + Succinate (R10343, EC 2.8.3.18). Catalysed by succinyl-CoA:acetate CoA-transferase: QL104_00600.
8. Succinate <=> Fumarate. Quinone + Succinate <=> Hydroquinone + Fumarate (R02164, EC 1.3.5.1). Catalysed by succinate dehydrogenase flavoprotein subunit: sdhA (QL104_08950); succinate dehydrogenase iron-sulfur subunit: QL104_08955; succinate dehydrogenase cytochrome b subunit: sdhC (QL104_08940); succinate dehydrogenase membrane anchor subunit: sdhD (QL104_08945).
9. Fumarate <=> (S)-Malate. (S)-Malate <=> Fumarate + H2O (R01082, EC 4.2.1.2). Catalysed by fumarate hydratase, class I: QL104_24530; fumarate hydratase, class II: QL104_04585, QL104_22455.
10. (S)-Malate <=> Oxaloacetate. (S)-Malate + Quinone <=> Oxaloacetate + Hydroquinone (R00361, EC 1.1.5.4). Catalysed by malate dehydrogenase (quinone): mqo (QL104_12765), mqo (QL104_26180).

[Tetrahydrofolate biosynthesis, GTP => THF (module M00126, complete in this genome)]
1. GTP <=> Formamidopyrimidine nucleoside triphosphate. GTP + H2O <=> Formamidopyrimidine nucleoside triphosphate (R00428, EC 3.5.4.16). Catalysed by GTP cyclohydrolase IA: folE (QL104_04795), folE (QL104_22595); GTP cyclohydrolase IB: folE2 (QL104_31290).
2. Formamidopyrimidine nucleoside triphosphate <=> 2,5-Diaminopyrimidine nucleoside triphosphate. Formamidopyrimidine nucleoside triphosphate + H2O <=> 2,5-Diaminopyrimidine nucleoside triphosphate + Formate (R05046, EC 3.5.4.16). Catalysed by GTP cyclohydrolase IA: folE; GTP cyclohydrolase IB: folE2.
3. 2,5-Diaminopyrimidine nucleoside triphosphate <=> 2,5-Diamino-6-(5'-triphosphoryl-3',4'-trihydroxy-2'-oxopentyl)-amino-4-oxopyrimidine (R05048, EC 3.5.4.16). Catalysed by GTP cyclohydrolase IA: folE; GTP cyclohydrolase IB: folE2.
4. 2,5-Diamino-6-(5'-triphosphoryl-3',4'-trihydroxy-2'-oxopentyl)-amino-4-oxopyrimidine <=> 7,8-Dihydroneopterin 3'-triphosphate. 7,8-Dihydroneopterin 3'-triphosphate + H2O <=> 2,5-Diamino-6-(5'-triphosphoryl-3',4'-trihydroxy-2'-oxopentyl)-amino-4-oxopyrimidine (R04639, EC 3.5.4.16). Catalysed by GTP cyclohydrolase IA: folE; GTP cyclohydrolase IB: folE2.
5. 7,8-Dihydroneopterin 3'-triphosphate <=> Dihydroneopterin phosphate. Reaction R04638. No gene is listed for this step.
6. Dihydroneopterin phosphate <=> 7,8-Dihydroneopterin. Reaction R04621. No gene is listed for this step.
* Alternative to steps 5-6: 7,8-Dihydroneopterin 3'-triphosphate <=> 7,8-Dihydroneopterin. 7,8-Dihydroneopterin 3'-triphosphate + 3 H2O <=> 7,8-Dihydroneopterin + 3 Orthophosphate (R04620, EC 3.1.3.1). Catalysed by alkaline phosphatase D: QL104_04350.
7. 7,8-Dihydroneopterin <=> 6-(Hydroxymethyl)-7,8-dihydropterin. 7,8-Dihydroneopterin <=> Glycolaldehyde + 6-(Hydroxymethyl)-7,8-dihydropterin (R03504, EC 4.1.2.25). Catalysed by 7,8-dihydroneopterin aldolase/epimerase/oxygenase: folB (QL104_28640).
8. 6-(Hydroxymethyl)-7,8-dihydropterin <=> 6-Hydroxymethyl-7,8-dihydropterin diphosphate. ATP + 6-(Hydroxymethyl)-7,8-dihydropterin <=> AMP + 6-Hydroxymethyl-7,8-dihydropterin diphosphate (R03503, EC 2.7.6.3). Catalysed by 2-amino-4-hydroxy-6-hydroxymethyldihydropteridine diphosphokinase: folK (QL104_26855), folK (QL104_28635).
9. From the product of step 7: 6-(Hydroxymethyl)-7,8-dihydropterin <=> Dihydropteroate. 6-(Hydroxymethyl)-7,8-dihydropterin + 4-Aminobenzoate <=> Dihydropteroate + H2O (R03066, EC 2.5.1.15). Catalysed by dihydropteroate synthase: folP (QL104_04185).
10. From the product of step 8: 6-Hydroxymethyl-7,8-dihydropterin diphosphate <=> Dihydropteroate. 6-Hydroxymethyl-7,8-dihydropterin diphosphate + 4-Aminobenzoate <=> Diphosphate + Dihydropteroate (R03067, EC 2.5.1.15). Catalysed by dihydropteroate synthase: folP.
11. Dihydropteroate <=> Dihydrofolate. ATP + Dihydropteroate + L-Glutamate <=> ADP + Orthophosphate + Dihydrofolate (R02237, EC 6.3.2.12, 6.3.2.17). Catalysed by dihydrofolate synthase / folylpolyglutamate synthase: folC (QL104_10905).
12. Dihydrofolate <=> Tetrahydrofolate. Tetrahydrofolate + NAD+ <=> Dihydrofolate + NADH + H+ (R00936, EC 1.5.1.3). Catalysed by dihydrofolate reductase: QL104_29740; dihydromonapterin reductase / dihydrofolate reductase: folM (QL104_04800). Alternatively: Tetrahydrofolate + NADP+ <=> Dihydrofolate + NADPH + H+ (R00939, EC 1.5.1.3). Catalysed by dihydrofolate reductase: QL104_29740; dihydromonapterin reductase / dihydrofolate reductase: folM.

[De novo purine biosynthesis, PRPP + glutamine => IMP (module M00048, complete in this genome)]
1. 5-Phospho-alpha-D-ribose 1-diphosphate + L-Glutamine <=> 5-Phosphoribosylamine. 5-Phosphoribosylamine + Diphosphate + L-Glutamate <=> L-Glutamine + 5-Phospho-alpha-D-ribose 1-diphosphate + H2O (R01072, EC 2.4.2.14). Catalysed by amidophosphoribosyltransferase: purF (QL104_10920).
2. 5-Phosphoribosylamine <=> 5'-Phosphoribosylglycinamide. ATP + 5-Phosphoribosylamine + Glycine <=> ADP + Orthophosphate + 5'-Phosphoribosylglycinamide (R04144, EC 6.3.4.13). Catalysed by phosphoribosylamine---glycine ligase: purD (QL104_03315).
3. 5'-Phosphoribosylglycinamide <=> 5'-Phosphoribosyl-N-formylglycinamide. 10-Formyltetrahydrofolate + 5'-Phosphoribosylglycinamide <=> Tetrahydrofolate + 5'-Phosphoribosyl-N-formylglycinamide (R04325, EC 2.1.2.2). Catalysed by phosphoribosylglycinamide formyltransferase 1: purN (QL104_23020). Alternatively: Formate + ATP + 5'-Phosphoribosylglycinamide <=> ADP + Orthophosphate + 5'-Phosphoribosyl-N-formylglycinamide (R06974, EC 6.3.1.21). Catalysed by phosphoribosylglycinamide formyltransferase 2: purT (QL104_05425).
4. 5'-Phosphoribosyl-N-formylglycinamide <=> 2-(Formamido)-N1-(5'-phosphoribosyl)acetamidine. ATP + 5'-Phosphoribosyl-N-formylglycinamide + L-Glutamine + H2O <=> ADP + Orthophosphate + 2-(Formamido)-N1-(5'-phosphoribosyl)acetamidine + L-Glutamate (R04463, EC 6.3.5.3). Catalysed by phosphoribosylformylglycinamidine synthase: purL (QL104_05360).
5. 2-(Formamido)-N1-(5'-phosphoribosyl)acetamidine <=> Aminoimidazole ribotide. ATP + 2-(Formamido)-N1-(5'-phosphoribosyl)acetamidine <=> ADP + Orthophosphate + Aminoimidazole ribotide (R04208, EC 6.3.3.1). Catalysed by phosphoribosylformylglycinamidine cyclo-ligase: purM (QL104_23015).
6. Aminoimidazole ribotide <=> 5-Carboxyamino-1-(5-phospho-D-ribosyl)imidazole. ATP + Aminoimidazole ribotide + HCO3- <=> ADP + Orthophosphate + 5-Carboxyamino-1-(5-phospho-D-ribosyl)imidazole (R07404, EC 6.3.4.18). Catalysed by 5-(carboxyamino)imidazole ribonucleotide synthase: QL104_30990.
7. 5-Carboxyamino-1-(5-phospho-D-ribosyl)imidazole <=> 1-(5-Phospho-D-ribosyl)-5-amino-4-imidazolecarboxylate (R07405, EC 5.4.99.18). Catalysed by 5-(carboxyamino)imidazole ribonucleotide mutase: purE (QL104_30995).
8. 1-(5-Phospho-D-ribosyl)-5-amino-4-imidazolecarboxylate <=> 1-(5'-Phosphoribosyl)-5-amino-4-(N-succinocarboxamide)-imidazole. ATP + 1-(5-Phospho-D-ribosyl)-5-amino-4-imidazolecarboxylate + L-Aspartate <=> ADP + Orthophosphate + 1-(5'-Phosphoribosyl)-5-amino-4-(N-succinocarboxamide)-imidazole (R04591, EC 6.3.2.6). Catalysed by phosphoribosylaminoimidazole-succinocarboxamide synthase: QL104_07425.
9. 1-(5'-Phosphoribosyl)-5-amino-4-(N-succinocarboxamide)-imidazole <=> 1-(5'-Phosphoribosyl)-5-amino-4-imidazolecarboxamide. 1-(5'-Phosphoribosyl)-5-amino-4-(N-succinocarboxamide)-imidazole <=> Fumarate + 1-(5'-Phosphoribosyl)-5-amino-4-imidazolecarboxamide (R04559, EC 4.3.2.2). Catalysed by adenylosuccinate lyase: purB (QL104_20435).
